Path2Models BMID000000142109: Limonene and pinene degradation
Organism: Bordetella pertussis (strain ATCC 9797 / DSM 5571 / NCTC 10739 / 18323)
3 reactions and 8 genes.
The model assigns no subsystems; reactions are grouped by the KEGG pathway of their KEGG reaction, so a group may be only a fragment of its pathway. Arrows are two-way because the pipeline did not curate directions.

1. Aldehyde:NAD+ oxidoreductase, EC 1.2.1.3
   H2O + perillyl aldehyde + NAD(+) <-> 2 H(+) + NADH(2-) + perillate  (intracellular)
   Genes: BN118_0103 or BN118_0437 or BN118_0557
   KEGG R06366

2. trans-2-Methyl-5-isopropylhexa-2,5-dienoyl-CoA hydro-lyase, EC 4.2.1.17
   3-Hydroxy-2,6-dimethyl-5-methylene-heptanoyl-CoA <-> trans-2-Methyl-5-isopropylhexa-2,5-dienoyl-CoA + H2O  (intracellular)
   Genes: BN118_0253 or BN118_0354 or BN118_0379 or BN118_0535 or BN118_0972
   KEGG R06412

3. cis-2-Methyl-5-isopropylhexa-2,5-dienoyl-CoA hydro-lyase, EC 4.2.1.17
   3-Hydroxy-2,6-dimethyl-5-methylene-heptanoyl-CoA <-> cis-2-Methyl-5-isopropylhexa-2,5-dienoyl-CoA + H2O  (intracellular)
   Genes: BN118_0253 or BN118_0354 or BN118_0379 or BN118_0535 or BN118_0972
   KEGG R06411